Benzoate degradation in Microvirga massiliensis
Subsystem of 1033741.6 (emmamglass/ProbioticsAndWomensHealth), a genome-scale metabolic model of Microvirga massiliensis. It holds 29 reactions and 60 genes.
The model file names no subsystems; reactions are grouped by the subsystem or pathway that their identifiers have in BiGG, VMH, KEGG or MetaCyc, so a group may be only a fragment of its pathway.
Gene identifiers with a prefix, such as paej:H70737_19345, appear to be sequence matches in KEGG and can belong to other species.

1. 2-Hydroxy-4-oxobutane-1,2,4-tricarboxylate 2,3-hydro-lyase (rxn03089_c), EC 4.2.1.83
   4-Carboxy-4-hydroxy-2-oxoadipate <-> 4-Oxalomesaconate + H2O  (cytosol)
   Genes: paej:H70737_19345

2. rxn07630 (rxn07630_c), EC 5.3.3.10
   4-Oxalomesaconate <-> 4-Carboxy-2-hydroxyhexa-2,4-dienedioate  (cytosol)
   Genes: pig:EGT29_21015

3. 2-Pyrone-4,6-dicarboxylate lactonohydrolase (rxn02980_c), EC 3.1.1.57
   H2O + 2-Pyrone-4,6-dicarboxylate <-> H+ + 4-Carboxy-2-hydroxyhexa-2,4-dienedioate  (cytosol)
   Genes: star:G3545_16175 or pfg:AB870_18240

4. 4-Carboxymuconolactone carboxy-lyase (rxn02483_c), EC 4.1.1.44
   4-Carboxymuconolactone + H+ -> CO2 + 3-oxoadipate-enol-lactone  (cytosol)
   Genes: moc:BB934_22175 or bja:bll4600 or star:G3545_05350 or rbm:TEF_19220 or rhz:RHPLAN_54530 or mtea:DK419_02925 or gsu:GSU1313 or cfu:CFU_3002 or fib:A6C57_19010

5. 4-Carboxymethylbut-3-en-4-olide enol-lactonohydrolase (rxn02144_c), EC 3.1.1.24
   3-oxoadipate-enol-lactone + H2O <-> 3-Oxoadipate + H+  (cytosol)
   Genes: moc:BB934_22175 or tbh:Tbon_04610 or moc:BB934_24125 or ccup:BKK81_15645 or dge:Dgeo_2404 or bsed:DN745_10515 or bos:BSY19_2033 or tth:TT_C1376 or mpd:MCP_0901 or meto:CIT02_01795 or mhi:Mhar_0725

6. 3-oxoadipate:NADP+ oxidoreductase (rxn02142_c), EC 1.3.1.32
   NADP + 3-Oxoadipate <-> NADPH + H+ + Maleylacetate  (cytosol)
   Genes: moc:BB934_02280

7. 3-oxoadipate:NAD+ oxidoreductase (rxn02141_c), EC 1.3.1.32
   3-Oxoadipate + NAD <-> Maleylacetate + NADH + H+  (cytosol)
   Genes: moc:BB934_02280

8. 3-hydroxypimeloyl-CoA:NAD+ oxidoreductase (rxn03617_c), EC 1.1.1.259
   3-Hydroxypimelyl-CoA + NAD <-> 3-Ketopimelyl-CoA + NADH + H+  (cytosol)
   Genes: mico:GDR74_04650 or cbw:RR42_s3042 or pla:Plav_1949

9. dicarboxylate 3oxoacyl-coa thiolase (c7:0) (rxn03866_c), EC 2.3.1.-
   CoA + 3-Ketopimelyl-CoA <-> Glutaryl-CoA + Acetyl-CoA  (cytosol)
   Genes: mno:Mnod_3361

10. benzoate 1,2-dioxygenase (rxn03897_c), EC 1.14.12.10
   NADH + O2 + H+ + Benzoate -> cis-1,2-dihydroxybenzoate + NAD  (cytosol)
   Genes: ebf:D782_1435 or hoh:Hoch_5279

11. (1R,6S)-1,6-Dihydroxycyclohexa-2,4-Diene-1-Carboxylate:Nad+ Oxidoreductase (Decarboxylating) (rxn00584_c), EC 1.3.1.25
   cis-1,2-dihydroxybenzoate + NAD -> NADH + CO2 + Catechol  (cytosol)
   Genes: bos:BSY19_2041

12. Catechol:oxygen 1,2-oxidoreductase(decyclizing) (rxn00588_c), EC 1.13.11.1
   Catechol + O2 -> cis,cis-Muconate + 2 H+  (cytosol)
   Genes: bos:BSY19_2045

13. 2,5-Dihydro-5-oxofuran-2-acetate lyase (decyclizing) (rxn15641_c), EC 5.5.1.1
   H+ + cis,cis-Muconate <-> (+)-Muconolactone  (cytosol)
   Genes: bos:BSY19_2047 or mno:Mnod_2373 or chel:AL346_09910

14. (S)-5-oxo-2,5-dihydrofuran-2-acetate delta3-delat2-isomerase (rxn15642_c), EC 5.3.3.4
   (+)-Muconolactone -> 3-oxoadipate-enol-lactone  (cytosol)
   Genes: bos:BSY19_2046

15. Catechol:oxygen 2,3-oxidoreductase(decyclizing) (rxn00587_c), EC 1.13.11.2
   O2 + Catechol -> 2-Hydroxymuconic semialdehyde + H+  (cytosol)
   Genes: mico:GDR74_04685

16. 2-Hydroxymuconate-Semialdehyde Formylhydrolase (rxn01896_c), EC 3.7.1.9
   2-Hydroxymuconic semialdehyde + H2O -> Formate + H+ + Oxopent-4-enoate  (cytosol)
   Genes: bct:GEM_5398

17. rxn03898 (rxn03898_c), EC 1.14.12.10
   NADPH + O2 + H+ + Benzoate -> NADP + cis-1,2-dihydroxybenzoate  (cytosol)
   Genes: ebf:D782_1435 or hoh:Hoch_5279

18. 4-Hydroxy-4-Methyl-2-Oxoglutarate Pyruvate-Lyase (Pyruvate-Forming) (rxn00004_c), EC 4.1.3.17
   Parapyruvate <-> 2 Pyruvate  (cytosol)
   Genes: moc:BB934_32620 or shum:STHU_23850 or bbro:BAU06_13020

19. 4-Carboxy-4-Hydroxy-2-Oxoadipate Oxaloacetate-Lyase (Pyruvate-Forming) (rxn00255_c), EC 4.1.3.17
   4-Carboxy-4-hydroxy-2-oxoadipate <-> Pyruvate + Oxaloacetate  (cytosol)
   Genes: moc:BB934_32620 or shum:STHU_23850 or bbro:BAU06_13020

20. 4-Hydroxybenzoate,Nadph:Oxygen Oxidoreductase (3-Hydroxylating) (rxn00962_c), EC 1.14.13.2, 1.14.13.33
   NADPH + O2 + H+ + 4-Hydroxybenzoate -> H2O + NADP + Protocatechuate  (cytosol)
   Genes: bja:blr6420 or vgo:GJW-30_1_00442

21. Protocatechuate:oxygen 3,4-oxidoreductase (decyclizing) (rxn01192_c), EC 1.13.11.3
   O2 + Protocatechuate -> 3-Carboxy-cis,cis-muconate + 2 H+  (cytosol)
   Genes: pstg:E8M01_26015 or mee:DA075_03130 or mtea:DK419_07265 or mtea:DK419_07260

22. rxn03864 (rxn03864_c), EC 1.1.1.-
   2-Hydroxycyclohexane-1-carboxyl-CoA + NAD -> 2-Oxocyclohexane-1-carbonyl-CoA + NADH + H+  (cytosol)
   Genes: gob:Gobs_1718 or nno:NONO_c29810

23. rxn03896 (rxn03896_c), EC 6.2.1.-
   Hexahydrobenzoic acid + ATP + CoA -> Cyclohexane-1-carboxyl-CoA + PPi + AMP + H+  (cytosol)
   Genes: src:M271_08520 or ecog:FIV45_10410

24. 2-Carboxy-2,5-dihydro-5-oxofuran-2-acetate lyase (decyclizing) (rxn02369_c), EC 5.5.1.2
   4-Carboxymuconolactone -> H+ + 3-Carboxy-cis,cis-muconate  (cytosol)
   Genes: azt:TSH58p_23060 or mno:Mnod_2084

25. (S)-3-Hydroxybutanoyl-CoA:NADP+ oxidoreductase (rxn34632_c), EC 1.1.1.157
   NADPH + H+ + Acetoacetyl-CoA <-> NADP + (S)-3-Hydroxybutyryl-CoA  (cytosol)
   Genes: mico:GDR74_03395

26. rxn01994 (rxn01994_c)
   3-Carboxy-2-hydroxymuconate semialdehyde + H+ -> CO2 + 2-Hydroxymuconic semialdehyde  (cytosol)
   Genes: ara:Arad_7270

27. 2,3-dihydroxybenzenesulfonate 2,3-dioxygenase (rxn07602_c), EC 1.13.11.2
   3-Sulfocatechol + H2O + O2 -> 2 H+ + Sulfite + 2-Hydroxymuconate  (cytosol)
   Genes: mico:GDR74_04685

28. 4-oxalocrotonate tautomerase (rxn02788_c), EC 5.3.2.-, 5.3.2.6
   2-Hydroxymuconate <-> 4-Oxalocrotonate  (cytosol)
   Genes: rgi:RGI145_22145 or rid:RIdsm_03311 or bgd:bgla_2g21510 or ara:Arad_12163

29. 4-Oxalocrotonate carboxy-lyase (rxn01894_c), EC 4.1.1.77
   4-Oxalocrotonate + H+ -> CO2 + Oxopent-4-enoate  (cytosol)
   Genes: met:M446_1050

Genes: paej:H70737_19345, moc:BB934_22175, tbh:Tbon_04610, moc:BB934_24125, ccup:BKK81_15645, dge:Dgeo_2404, bsed:DN745_10515, bos:BSY19_2033, tth:TT_C1376, mpd:MCP_0901, meto:CIT02_01795, mhi:Mhar_0725, bja:bll4600, star:G3545_05350, rbm:TEF_19220, rhz:RHPLAN_54530, mtea:DK419_02925, gsu:GSU1313, cfu:CFU_3002, fib:A6C57_19010, mico:GDR74_04650, cbw:RR42_s3042, pla:Plav_1949, pig:EGT29_21015, mno:Mnod_3361, ebf:D782_1435, hoh:Hoch_5279, bos:BSY19_2046, moc:BB934_32620, shum:STHU_23850, bbro:BAU06_13020, rgi:RGI145_22145, rid:RIdsm_03311, bgd:bgla_2g21510, ara:Arad_12163, pstg:E8M01_26015, mee:DA075_03130, mtea:DK419_07265, mtea:DK419_07260, bos:BSY19_2045, bja:blr6420, vgo:GJW-30_1_00442, gob:Gobs_1718, nno:NONO_c29810, bos:BSY19_2047, mno:Mnod_2373, chel:AL346_09910, met:M446_1050, star:G3545_16175, pfg:AB870_18240, src:M271_08520, ecog:FIV45_10410, azt:TSH58p_23060, mno:Mnod_2084, moc:BB934_02280, mico:GDR74_03395, bct:GEM_5398, bos:BSY19_2041, ara:Arad_7270, mico:GDR74_04685